Terpenoid backbone biosynthesis - Streptococcus pneumoniae OXC141 (serotype 3)
KEGG pathway snx00900
Organism: Streptococcus pneumoniae OXC141 (serotype 3) (Prokaryotes > Bacteria > Bacilli > Streptococcus)
Derived from the reference map by orthology, which does not show that the pathway is active here.
Class: Metabolism > Metabolism of terpenoids and polyketides

Terpenoids, also known as isoprenoids, are a large class of natural products consisting of isoprene (C5) units. There are two biosynthetic pathways, the mevalonate pathway and the non-mevalonate pathway or the MEP/DOXP pathway, for the terpenoid building blocks: isopentenyl diphosphate (IPP) and dimethylallyl diphosphate (DMAPP). The action of prenyltransferases then generates higher-order building blocks: geranyl diphosphate (GPP), farsenyl diphosphate (FPP), and geranylgeranyl diphosphate (GGPP), which are the precursors of monoterpenoids (C10), sesquiterpenoids (C15), and diterpenoids (C20), respectively. Condensation of these building blocks gives rise to the precursors of sterols (C30) and carotenoids (C40). The MEP/DOXP pathway is absent in higher animals and fungi, but in green plants the MEP/DOXP and mevalonate pathways co-exist in separate cellular compartments. The MEP/DOXP pathway, operating in the plastids, is responsible for the formation of essential oil monoterpenes and linalyl acetate, some sesquiterpenes, diterpenes, and carotenoids and phytol. The mevalonate pathway, operating in the cytosol, gives rise to triterpenes, sterols, and most sesquiterpenes.

C10-C20 isoprenoid biosynthesis, bacteria (module M00364, complete in this genome):
(1) Dimethylallyl diphosphate + Isopentenyl diphosphate => Geranyl diphosphate. Dimethylallyl diphosphate + Isopentenyl diphosphate <=> Diphosphate + Geranyl diphosphate (R01658, EC 2.5.1.1). Catalysed by geranylgeranyl diphosphate synthase, type II: fps (SPNOXC10800).
(2) Geranyl diphosphate + Isopentenyl diphosphate => trans,trans-Farnesyl diphosphate. Geranyl diphosphate + Isopentenyl diphosphate <=> Diphosphate + trans,trans-Farnesyl diphosphate (R02003, EC 2.5.1.10). Catalysed by geranylgeranyl diphosphate synthase, type II: fps.
(3) trans,trans-Farnesyl diphosphate + Isopentenyl diphosphate => Geranylgeranyl diphosphate. trans,trans-Farnesyl diphosphate + Isopentenyl diphosphate <=> Diphosphate + Geranylgeranyl diphosphate (R02061, EC 2.5.1.29). Catalysed by geranylgeranyl diphosphate synthase, type II: fps.

C5 isoprenoid biosynthesis, mevalonate pathway (module M00095, partly present):
(1) Acetyl-CoA <=> Acetoacetyl-CoA. Reaction R00238. No gene is listed for this step.
(2) Acetoacetyl-CoA + Acetyl-CoA => (S)-3-Hydroxy-3-methylglutaryl-CoA. (S)-3-Hydroxy-3-methylglutaryl-CoA + CoA <=> Acetyl-CoA + H2O + Acetoacetyl-CoA (R01978, EC 2.3.3.10). Catalysed by hydroxymethylglutaryl-CoA synthase: mvaS (SPNOXC15190).
(3) (S)-3-Hydroxy-3-methylglutaryl-CoA => (R)-Mevalonate. Reaction R02082. No gene is listed for this step.
(4) (R)-Mevalonate => (R)-5-Phosphomevalonate. ATP + (R)-Mevalonate <=> ADP + (R)-5-Phosphomevalonate (R02245, EC 2.7.1.36). Catalysed by mevalonate kinase: mvaK1 (SPNOXC03780).
(5) (R)-5-Phosphomevalonate => (R)-5-Diphosphomevalonate. ATP + (R)-5-Phosphomevalonate <=> ADP + (R)-5-Diphosphomevalonate (R03245, EC 2.7.4.2). Catalysed by phosphomevalonate kinase: mvaK2 (SPNOXC03800).
(6) (R)-5-Diphosphomevalonate => Isopentenyl diphosphate. ATP + (R)-5-Diphosphomevalonate <=> ADP + Orthophosphate + Isopentenyl diphosphate + CO2 (R01121, EC 4.1.1.33). Catalysed by diphosphomevalonate decarboxylase: mvaD (SPNOXC03790).
(7) Isopentenyl diphosphate <=> Dimethylallyl diphosphate (R01123, EC 5.3.3.2). Catalysed by isopentenyl-diphosphate Delta-isomerase: fni (SPNOXC03810).

Further reactions:
(S)-3-Hydroxy-3-methylglutaryl-CoA <=> (R)-Mevalonate. (R)-Mevalonate + CoA + 2 NAD+ <=> (S)-3-Hydroxy-3-methylglutaryl-CoA + 2 NADH + 2 H+ (R02081, EC 1.1.1.88). Catalysed by hydroxymethylglutaryl-CoA reductase: mvaA (SPNOXC15180).
trans,trans-Farnesyl diphosphate => di-trans,poly-cis-Undecaprenyl diphosphate. trans,trans-Farnesyl diphosphate + 8 Isopentenyl diphosphate <=> di-trans,poly-cis-Undecaprenyl diphosphate + 8 Diphosphate (R06447, EC 2.5.1.31). Catalysed by undecaprenyl diphosphate synthase: uppS (SPNOXC02810).

Modules complete in this genome:
C10-C20 isoprenoid biosynthesis, bacteria (M00364)
